A KEGG organism pathway
Organism: Candidatus Moranella endobia PCVAL (Prokaryotes > Bacteria > Enterobacteria > Moranella)
The steps and any description are KEGG's general ones. This genome's genes are matched to them by orthology.
Only part of this genome's gene assignments is listed here.

Reactions:
* di-trans,poly-cis-Undecaprenyl diphosphate => di-trans,poly-cis-Undecaprenyl phosphate. di-trans,poly-cis-Undecaprenyl diphosphate + H2O <=> di-trans,poly-cis-Undecaprenyl phosphate + Orthophosphate (R05627, EC 3.6.1.27). Catalysed by undecaprenyl-diphosphatase: uppP (MPC_340).

The pathway described above: Teichoic acid biosynthesis - Candidatus Moranella endobia PCVAL
KEGG pathway meo00552
Class: Metabolism > Glycan biosynthesis and metabolism
